iCTH665 (maranasgroup/iCTH669): Reactions with no subsystem (part 1 of 2)
Organism: an organism or community that the file does not name
66 reactions and 124 genes.

- 0.467783 L Alanyl tRNA c + 0.145908 L Arginyl tRNA c + 0.195193 Asn tRNAAsn c + 0.26154 L Aspartyl tRNAAsp c + 0.0594773 L Cysteinyl tRNACys c + 0.311982 L Glutamyl tRNA Glu c + 0.105122 Gln tRNAGln c + 0.60835 Glycyl tRNAGly c + 0.0546745 L Histidyl tRNAHis c + 0.392866 L Isoleucyl tRNAIle c + 0.400734 L Leucyl tRNA c + 0.374779 L Lysine tRNA Lys c + 0.100388 L Methionyl tRNA c + 0.151182 L Phenylalanyl tRNAPhe c + 0.182683 L Prolyl tRNAPro c + 0.358621 L Seryl tRNASer c + 0.26109 L Threonyl tRNAThr c + 0.0250222 L Tryptophanyl tRNATrp c + 0.136086 L Tyrosyl tRNATyr c + 0.375451 L Valyl tRNAVal c → biomass sub-pseudometabolite, protein component + 0.467783 tRNAAla_c + 0.145908 tRNAArg_c + 0.195193 tRNAAsn_c + 0.26154 tRNAAsp_c + 0.0594773 tRNACys_c + 0.311982 tRNA Glu c + 0.105122 tRNAGln_c + 0.60835 tRNAGly_c + 0.0546745 tRNAHis_c + 0.392866 tRNAIle_c + 0.400734 tRNALeu_c + 0.374779 tRNALys_c + 0.100388 tRNAMet_c + 0.151182 tRNAPhe_c + 0.182683 tRNAPro_c + 0.358621 tRNASer_c + 0.26109 tRNAThr_c + 0.0250222 tRNATrp_c + 0.136086 tRNATyr_c + 0.375451 tRNAVal_c in the cytosol. C. therm biomass objective function for cellulose grown cultures, protein content, encoded by GenBank_glycoside_hydrolase_family_9_Clo1313_1396 or GenBank_Carbohydrate_binding_family_6_Clo1313_2856 or GenBank_cellulosome_anchoring_protein_cohesin_region_Clo1313_0627 or GenBank_glycoside_hydrolase_family_9_Clo1313_1809 or GenBank_glycoside_hydrolase_family_9_Clo1313_1788 or GenBank_glycoside_hydrolase_family_11_Clo1313_0521 or GenBank_Dockerin_type_1_Clo1313_2202 or GenBank_glycoside_hydrolase_family_8_Clo1313_1960 or GenBank_glycoside_hydrolase_family_9_Clo1313_2189 or GenBank_Dockerin_type_1_Clo1313_1587 or GenBank_cellulosome_anchoring_protein_cohesin_region_Clo1313_0628 or GenBank_glycoside_hydrolase_family_9_Clo1313_1603 or GenBank_glycoside_hydrolase_family_5_Clo1313_1425 or GenBank_Dockerin_type_1_Clo1313_0851 or GenBank_glycoside_hydrolase_family_48_Clo1313_2747 or GenBank_glycoside_hydrolase_family_9_Clo1313_1477 or GenBank_Dockerin_type_1_Clo1313_0399 or GenBank_cellulosome_anchoring_protein_cohesin_region_Clo1313_1487 or GenBank_cellulosome_anchoring_protein_cohesin_region_Clo1313_0629 or GenBank_glycoside_hydrolase_family_18_Clo1313_1959 or GenBank_glycoside_hydrolase_family_9_Clo1313_0400 or GenBank_glycoside_hydrolase_family_9_Clo1313_1694 or GenBank_glycoside_hydrolase_family_5_Clo1313_1701 or GenBank_glycoside_hydrolase_family_9_Clo1313_1808 or GenBank_glycoside_hydrolase_family_16_Clo1313_2022 or GenBank_glycoside_hydrolase_family_10_Clo1313_2530 or GenBank_glycoside_hydrolase_family_9_Clo1313_1955 or GenBank_glycosyl_hydrolase_53_domain_protein_Clo1313_0849 or GenBank_glycoside_hydrolase_family_10_Clo1313_2635 or GenBank_glycoside_hydrolase_family_5_Clo1313_1816 or GenBank_glycoside_hydrolase_family_5_Clo1313_0413 or GenBank_glycoside_hydrolase_family_9_Clo1313_1659 or GenBank_glycoside_hydrolase_family_9_Clo1313_1604 or GenBank_coagulation_factor_5/8_type_domain_protein_Clo1313_1398 or GenBank_glycoside_hydrolase_family_9_Clo1313_0350 or GenBank_Dockerin_type_1_Clo1313_0135 or GenBank_glycoside_hydrolase_family_10_Clo1313_0177 or GenBank_glycoside_hydrolase_family_9_Clo1313_0349 or GenBank_Glucan_endo__1,3__beta__D__glucosidase_Clo1313_0397 or GenBank_Dockerin_type_1_Clo1313_0420 or GenBank_glycoside_hydrolase_family_18_Clo1313_0436 or GenBank_Dockerin_type_1_Clo1313_0685 or GenBank_Dockerin_type_1_Clo1313_1300 or GenBank_glycoside_hydrolase_family_10_Clo1313_1305 or GenBank_glycoside_hydrolase_family_81_Clo1313_1564 or GenBank_glycoside_hydrolase_family_13_domain_protein_Clo1313_1588 or GenBank_Dockerin_type_1_Clo1313_1786 or GenBank_type_3a_cellulose__binding_domain_protein_Clo1313_1817 or GenBank_glycoside_hydrolase_family_3_domain_protein_Clo1313_1904 or GenBank_type_3a_cellulose__binding_domain_protein_Clo1313_1958 or GenBank_type_3a_cellulose__binding_domain_protein_Clo1313_1962 or GenBank_Spore_coat_protein_CotH_Clo1313_1990 or GenBank_Dockerin_type_1_Clo1313_2122 or GenBank_type_3a_cellulose__binding_domain_protein_Clo1313_2173 or GenBank_Spore_coat_protein_CotH_Clo1313_2188 or GenBank_glycoside_hydrolase_family_5_Clo1313_2233 or GenBank_glycoside_hydrolase_15__related_protein_Clo1313_2460 or GenBank_Dockerin_type_1_Clo1313_2564 or GenBank_Dockerin_type_1_Clo1313_2693 or GenBank_glycoside_hydrolase_family_10_Clo1313_2777 or GenBank_Carbohydrate_binding_family_6_Clo1313_2793 or GenBank_glycoside_hydrolase_family_43_Clo1313_2794 or GenBank_glycoside_hydrolase_family_5_Clo1313_2805 or GenBank_glucosyl_hydrolase_family_protein_Clo1313_2826 or GenBank_Dockerin_type_1_Clo1313_2944.
- biomass sub-pseudometabolite, all other components + biomass sub-pseudometabolite, glycogen component + biomass sub-pseudometabolite, lipid component + biomass sub-pseudometabolite, neucleic acid component + biomass sub-pseudometabolite, protein component → biomass pseudometabolite in the cytosol. C. therm biomass objective function for cellulose grown cultures (EC 2.7.7.7, 5.6.2.2), encoded by GenBank_glycoside_hydrolase_family_9_Clo1313_1396 or GenBank_Carbohydrate_binding_family_6_Clo1313_2856 or GenBank_cellulosome_anchoring_protein_cohesin_region_Clo1313_0627 or GenBank_glycoside_hydrolase_family_9_Clo1313_1809 or GenBank_glycoside_hydrolase_family_9_Clo1313_1788 or GenBank_glycoside_hydrolase_family_11_Clo1313_0521 or GenBank_Dockerin_type_1_Clo1313_2202 or GenBank_glycoside_hydrolase_family_8_Clo1313_1960 or GenBank_glycoside_hydrolase_family_9_Clo1313_2189 or GenBank_Dockerin_type_1_Clo1313_1587 or GenBank_cellulosome_anchoring_protein_cohesin_region_Clo1313_0628 or GenBank_glycoside_hydrolase_family_9_Clo1313_1603 or GenBank_glycoside_hydrolase_family_5_Clo1313_1425 or GenBank_Dockerin_type_1_Clo1313_0851 or GenBank_glycoside_hydrolase_family_48_Clo1313_2747 or GenBank_glycoside_hydrolase_family_9_Clo1313_1477 or GenBank_Dockerin_type_1_Clo1313_0399 or GenBank_cellulosome_anchoring_protein_cohesin_region_Clo1313_1487 or GenBank_cellulosome_anchoring_protein_cohesin_region_Clo1313_0629 or GenBank_glycoside_hydrolase_family_18_Clo1313_1959 or GenBank_glycoside_hydrolase_family_9_Clo1313_0400 or GenBank_glycoside_hydrolase_family_9_Clo1313_1694 or GenBank_glycoside_hydrolase_family_5_Clo1313_1701 or GenBank_glycoside_hydrolase_family_9_Clo1313_1808 or GenBank_glycoside_hydrolase_family_16_Clo1313_2022 or GenBank_glycoside_hydrolase_family_10_Clo1313_2530 or GenBank_glycoside_hydrolase_family_9_Clo1313_1955 or GenBank_glycosyl_hydrolase_53_domain_protein_Clo1313_0849 or GenBank_glycoside_hydrolase_family_10_Clo1313_2635 or GenBank_glycoside_hydrolase_family_5_Clo1313_1816 or GenBank_glycoside_hydrolase_family_5_Clo1313_0413 or GenBank_glycoside_hydrolase_family_9_Clo1313_1659 or GenBank_glycoside_hydrolase_family_9_Clo1313_1604 or GenBank_coagulation_factor_5/8_type_domain_protein_Clo1313_1398 or GenBank_glycoside_hydrolase_family_9_Clo1313_0350 or GenBank_Dockerin_type_1_Clo1313_0135 or GenBank_glycoside_hydrolase_family_10_Clo1313_0177 or GenBank_glycoside_hydrolase_family_9_Clo1313_0349 or GenBank_Glucan_endo__1,3__beta__D__glucosidase_Clo1313_0397 or GenBank_Dockerin_type_1_Clo1313_0420 or GenBank_glycoside_hydrolase_family_18_Clo1313_0436 or GenBank_Dockerin_type_1_Clo1313_0685 or GenBank_Dockerin_type_1_Clo1313_1300 or GenBank_glycoside_hydrolase_family_10_Clo1313_1305 or GenBank_glycoside_hydrolase_family_81_Clo1313_1564 or GenBank_glycoside_hydrolase_family_13_domain_protein_Clo1313_1588 or GenBank_Dockerin_type_1_Clo1313_1786 or GenBank_type_3a_cellulose__binding_domain_protein_Clo1313_1817 or GenBank_glycoside_hydrolase_family_3_domain_protein_Clo1313_1904 or GenBank_type_3a_cellulose__binding_domain_protein_Clo1313_1958 or GenBank_type_3a_cellulose__binding_domain_protein_Clo1313_1962 or GenBank_Spore_coat_protein_CotH_Clo1313_1990 or GenBank_Dockerin_type_1_Clo1313_2122 or GenBank_type_3a_cellulose__binding_domain_protein_Clo1313_2173 or GenBank_Spore_coat_protein_CotH_Clo1313_2188 or GenBank_glycoside_hydrolase_family_5_Clo1313_2233 or GenBank_glycoside_hydrolase_15__related_protein_Clo1313_2460 or GenBank_Dockerin_type_1_Clo1313_2564 or GenBank_Dockerin_type_1_Clo1313_2693 or GenBank_glycoside_hydrolase_family_10_Clo1313_2777 or GenBank_Carbohydrate_binding_family_6_Clo1313_2793 or GenBank_glycoside_hydrolase_family_43_Clo1313_2794 or GenBank_glycoside_hydrolase_family_5_Clo1313_2805 or GenBank_glucosyl_hydrolase_family_protein_Clo1313_2826 or GenBank_Dockerin_type_1_Clo1313_2944.
- CTP_c + cpd28576_c → PPi_c + trnacyt in the cytosol. CTP:tRNA cytidylyltransferase (EC 2.7.7.72), encoded by GenBank_polynucleotide_adenylyltransferase/metal_dependent_phosphohydrolase_Clo1313_0859 or GenBank_CBS_domain_containing_protein_Clo1313_1539. KEGG R09383.
- 0.745271 K plus c + 0.107341 Mg_c + 0.0036403 Iron (Fe3+) + 0.00338162 Ca2 plus c + 0.0151798 Phosphate_c + 0.000968343 PPi_c + 0.0173092 NAD_c + 0.00499027 AMP_c + 0.0031965 ATP_c + 0.00274462 ADP_c + 0.00109578 CMP_c + 0.00100075 NADP_c + 0.000578699 CTP_c + 0.000564103 GMP_c + 0.000462947 GTP_c + 0.000277048 CDP_c + 0.000224862 NADPH_c + 0.000209928 GTP_c + 0.00364719 glycerol teichoic acid unlinked unsubstituted + 0.00236238 Alanyl-glycerol teichoic acid + 0.00183095 glycerol teichoic acid unlinked glucose substituted + 0.00314474 minor teichoic acid (tcam, acetylgalactosamine glucose phosphate) → biomass sub-pseudometabolite, all other components in the cytosol. C. therm biomass objective function for cellulose grown cultures, other components, encoded by GenBank_glycoside_hydrolase_family_9_Clo1313_1396 or GenBank_Carbohydrate_binding_family_6_Clo1313_2856 or GenBank_cellulosome_anchoring_protein_cohesin_region_Clo1313_0627 or GenBank_glycoside_hydrolase_family_9_Clo1313_1809 or GenBank_glycoside_hydrolase_family_9_Clo1313_1788 or GenBank_glycoside_hydrolase_family_11_Clo1313_0521 or GenBank_Dockerin_type_1_Clo1313_2202 or GenBank_glycoside_hydrolase_family_8_Clo1313_1960 or GenBank_glycoside_hydrolase_family_9_Clo1313_2189 or GenBank_Dockerin_type_1_Clo1313_1587 or GenBank_cellulosome_anchoring_protein_cohesin_region_Clo1313_0628 or GenBank_glycoside_hydrolase_family_9_Clo1313_1603 or GenBank_glycoside_hydrolase_family_5_Clo1313_1425 or GenBank_Dockerin_type_1_Clo1313_0851 or GenBank_glycoside_hydrolase_family_48_Clo1313_2747 or GenBank_glycoside_hydrolase_family_9_Clo1313_1477 or GenBank_Dockerin_type_1_Clo1313_0399 or GenBank_cellulosome_anchoring_protein_cohesin_region_Clo1313_1487 or GenBank_cellulosome_anchoring_protein_cohesin_region_Clo1313_0629 or GenBank_glycoside_hydrolase_family_18_Clo1313_1959 or GenBank_glycoside_hydrolase_family_9_Clo1313_0400 or GenBank_glycoside_hydrolase_family_9_Clo1313_1694 or GenBank_glycoside_hydrolase_family_5_Clo1313_1701 or GenBank_glycoside_hydrolase_family_9_Clo1313_1808 or GenBank_glycoside_hydrolase_family_16_Clo1313_2022 or GenBank_glycoside_hydrolase_family_10_Clo1313_2530 or GenBank_glycoside_hydrolase_family_9_Clo1313_1955 or GenBank_glycosyl_hydrolase_53_domain_protein_Clo1313_0849 or GenBank_glycoside_hydrolase_family_10_Clo1313_2635 or GenBank_glycoside_hydrolase_family_5_Clo1313_1816 or GenBank_glycoside_hydrolase_family_5_Clo1313_0413 or GenBank_glycoside_hydrolase_family_9_Clo1313_1659 or GenBank_glycoside_hydrolase_family_9_Clo1313_1604 or GenBank_coagulation_factor_5/8_type_domain_protein_Clo1313_1398 or GenBank_glycoside_hydrolase_family_9_Clo1313_0350 or GenBank_Dockerin_type_1_Clo1313_0135 or GenBank_glycoside_hydrolase_family_10_Clo1313_0177 or GenBank_glycoside_hydrolase_family_9_Clo1313_0349 or GenBank_Glucan_endo__1,3__beta__D__glucosidase_Clo1313_0397 or GenBank_Dockerin_type_1_Clo1313_0420 or GenBank_glycoside_hydrolase_family_18_Clo1313_0436 or GenBank_Dockerin_type_1_Clo1313_0685 or GenBank_Dockerin_type_1_Clo1313_1300 or GenBank_glycoside_hydrolase_family_10_Clo1313_1305 or GenBank_glycoside_hydrolase_family_81_Clo1313_1564 or GenBank_glycoside_hydrolase_family_13_domain_protein_Clo1313_1588 or GenBank_Dockerin_type_1_Clo1313_1786 or GenBank_type_3a_cellulose__binding_domain_protein_Clo1313_1817 or GenBank_glycoside_hydrolase_family_3_domain_protein_Clo1313_1904 or GenBank_type_3a_cellulose__binding_domain_protein_Clo1313_1958 or GenBank_type_3a_cellulose__binding_domain_protein_Clo1313_1962 or GenBank_Spore_coat_protein_CotH_Clo1313_1990 or GenBank_Dockerin_type_1_Clo1313_2122 or GenBank_type_3a_cellulose__binding_domain_protein_Clo1313_2173 or GenBank_Spore_coat_protein_CotH_Clo1313_2188 or GenBank_glycoside_hydrolase_family_5_Clo1313_2233 or GenBank_glycoside_hydrolase_15__related_protein_Clo1313_2460 or GenBank_Dockerin_type_1_Clo1313_2564 or GenBank_Dockerin_type_1_Clo1313_2693 or GenBank_glycoside_hydrolase_family_10_Clo1313_2777 or GenBank_Carbohydrate_binding_family_6_Clo1313_2793 or GenBank_glycoside_hydrolase_family_43_Clo1313_2794 or GenBank_glycoside_hydrolase_family_5_Clo1313_2805 or GenBank_glucosyl_hydrolase_family_protein_Clo1313_2826 or GenBank_Dockerin_type_1_Clo1313_2944.
- D fructose 6 phosphate c + PPi_c → D fructose 1 6 bisphosphate c + H plus c + Phosphate_c in the cytosol. PPi:D-fructose-6-phosphate 6-phosphotransferase (EC 2.7.1.56, 2.7.1.90, 2.7.1.11), encoded by GenBank_phosphofructokinase_Clo1313_1876 or GenBank_6__phosphofructokinase_Clo1313_0997. Rhea 13613, 13614, 13615, 13616; KEGG R00764, R02073; MetaNetX MNXR39690.
- Acetyl CoA c + H plus c + NADPH_c → Acetaldehyde_c + CoA_c + NADP_c in the cytosol. Acetaldehyde dehydrogenase (acetylating), NADPH-using, encoded by GenBank_iron__containing_alcohol_dehydrogenase_Clo1313_1798.
- Hydracrylic acid c + ATP_c + CoA_c → 3 Hydroxypropanoyl CoA c + ADP_c + Phosphate_c in the cytosol. 3-hydroxypropionyl-CoA synthetase (ADP-forming) (EC 3.1.2.4, 6.2.1.-), encoded by GenBank_AMP__dependent_synthetase_and_ligase_Clo1313_2099 or GenBank_AMP__dependent_synthetase_and_ligase_Clo1313_1994 or GenBank_AMP__dependent_synthetase_and_ligase_Clo1313_0677 or GenBank_amino_acid_adenylation_domain_protein_Clo1313_2577. KEGG R03157.
- Cellohexaose_c + Phosphate_c → Cellopentaose_c + Glucose 1 phosphate c in the cytosol. cellodextrin phosphorylase, cellohexaose cleaving (EC 2.4.1.49), encoded by GenBank_alpha__glucan_phosphorylase_Clo1313_1867.
- Cellopentaose_c + Phosphate_c → Cellotetraose_c + Glucose 1 phosphate c in the cytosol. cellodextrin phosphorylase, cellopentaose cleaving (EC 2.4.1.49), encoded by GenBank_alpha__glucan_phosphorylase_Clo1313_1867.
- Cellotetraose_c + Phosphate_c → Cellotriose_c + Glucose 1 phosphate c in the cytosol. cellodextrin phosphorylase, cellotetraose cleaving (EC 2.4.1.49), encoded by GenBank_alpha__glucan_phosphorylase_Clo1313_1867.
- Cellotriose_c + Phosphate_c → CELB_c + Glucose 1 phosphate c in the cytosol. cellodextrin phosphorylase, cellotriose cleaving (EC 2.4.1.49), encoded by GenBank_alpha__glucan_phosphorylase_Clo1313_1867.
- acyl carrier protein (ACP) + Isovaleryl CoA c ⇌ isovaleryl ACP c + CoA_c in the cytosol. Acyl-[acyl-carrier-protein] synthetase (3-Methylbutanoyl-CoA), no gene assigned.
- 3mb2cACP + H plus c + NADH_c ⇌ isovaleryl ACP c + NAD_c in the cytosol. 3-Methylcrotonyl-[acp] reductase (EC 2.3.1.41), no gene assigned.
- isovaleryl ACP c + 11 H plus c + 4 Malonyl acyl carrierprotein c + 8 NADPH_c ⇌ 5 acyl carrier protein (ACP) + branchc13fa_c + 4 CO2_c + 3 H2O_c + 8 NADP_c in the cytosol. Branched chain C13 fatty acid synthesis (EC 2.3.1.41), no gene assigned.
- Dimethylacryloyl CoA c + acyl carrier protein (ACP) ⇌ 3mb2cACP + CoA_c in the cytosol. 3-Methylcrotonyl-CoA: ACP transacylase, no gene assigned.
- isovaleryl ACP c + 17 H plus c + 6 Malonyl acyl carrierprotein c + 12 NADPH_c ⇌ 7 acyl carrier protein (ACP) + branchc17fa_c + 6 CO2_c + 5 H2O_c + 12 NADP_c in the cytosol. Branched chain C17 fatty acid synthesis (EC 2.3.1.41), no gene assigned.
- 0.022 branchc13fa_c + 0.133 branchc17fa_c + 0.051 Decanoyl ACP c + Glycerol 3 phosphate c + 0.553 hexadecanoyl acp c + 0.062 Stearoyl acyl carrier protein c + 0.054 Myristoyl ACP c + 0.125 2E Hexadecenoyl acp c ⇌ 0.001 cpd11424_c + 0.845 acyl carrier protein (ACP) in the cytosol. Monoacyl Glyceride synthesis (EC 2.3.1.15), no gene assigned.
- 0.001 cpd11424_c + 0.022 branchc13fa_c + 0.133 branchc17fa_c + 0.051 Decanoyl ACP c + 0.553 hexadecanoyl acp c + 0.062 Stearoyl acyl carrier protein c + 0.054 Myristoyl ACP c + 0.125 2E Hexadecenoyl acp c ⇌ 0.845 acyl carrier protein (ACP) + 0.001 cpd11422_c in the cytosol. Diacyl Glyceride synthesis (EC 2.3.1.15), no gene assigned.
- H2O_c + 0.001 cpd11422_c → 0.001 1 2 Diacyl sn glycerol c + H plus c + Phosphate_c in the cytosol. DAGP Phosphatase (EC 3.1.3.4), no gene assigned.
- 0.001 1 2 Diacyl sn glycerol c + 2 UDP glucose c ⇌ 0.001 diglucosyl-1,2 diacylglycerol + 4 H plus c + 2 UDP_c in the cytosol. Glucosyl DAG synthesis, no gene assigned.
- 1.7425e-06 d-alanine substituted lipoteichoic acid + 6.60292e-07 glucose substituted lipoteichoic acid + 5.91188e-07 n-acetyl-d-glucosamine substituted lipoteichoic acid + 1.41267e-06 unsubstituted lipoteichoic acid + 8.4209e-06 monoglucosyldiglycerol + 1.09094e-05 diglucosyl-1,2 diacylglycerol + 6.5655e-06 triglucosyl-1,2 diacylglycerol + 1.06799e-06 Cardiolipin_c + 1.73704e-05 Phosphatidylglycerol_c + 2.11459e-06 3-O-L-Lysyl-1-O-phosphatidylglycerol + 5.52286e-05 phosphatidylethanolamine → biomass sub-pseudometabolite, lipid component in the cytosol. C. therm biomass objective function for cellulose grown cultures, lipid content, encoded by GenBank_glycoside_hydrolase_family_9_Clo1313_1396 or GenBank_Carbohydrate_binding_family_6_Clo1313_2856 or GenBank_cellulosome_anchoring_protein_cohesin_region_Clo1313_0627 or GenBank_glycoside_hydrolase_family_9_Clo1313_1809 or GenBank_glycoside_hydrolase_family_9_Clo1313_1788 or GenBank_glycoside_hydrolase_family_11_Clo1313_0521 or GenBank_Dockerin_type_1_Clo1313_2202 or GenBank_glycoside_hydrolase_family_8_Clo1313_1960 or GenBank_glycoside_hydrolase_family_9_Clo1313_2189 or GenBank_Dockerin_type_1_Clo1313_1587 or GenBank_cellulosome_anchoring_protein_cohesin_region_Clo1313_0628 or GenBank_glycoside_hydrolase_family_9_Clo1313_1603 or GenBank_glycoside_hydrolase_family_5_Clo1313_1425 or GenBank_Dockerin_type_1_Clo1313_0851 or GenBank_glycoside_hydrolase_family_48_Clo1313_2747 or GenBank_glycoside_hydrolase_family_9_Clo1313_1477 or GenBank_Dockerin_type_1_Clo1313_0399 or GenBank_cellulosome_anchoring_protein_cohesin_region_Clo1313_1487 or GenBank_cellulosome_anchoring_protein_cohesin_region_Clo1313_0629 or GenBank_glycoside_hydrolase_family_18_Clo1313_1959 or GenBank_glycoside_hydrolase_family_9_Clo1313_0400 or GenBank_glycoside_hydrolase_family_9_Clo1313_1694 or GenBank_glycoside_hydrolase_family_5_Clo1313_1701 or GenBank_glycoside_hydrolase_family_9_Clo1313_1808 or GenBank_glycoside_hydrolase_family_16_Clo1313_2022 or GenBank_glycoside_hydrolase_family_10_Clo1313_2530 or GenBank_glycoside_hydrolase_family_9_Clo1313_1955 or GenBank_glycosyl_hydrolase_53_domain_protein_Clo1313_0849 or GenBank_glycoside_hydrolase_family_10_Clo1313_2635 or GenBank_glycoside_hydrolase_family_5_Clo1313_1816 or GenBank_glycoside_hydrolase_family_5_Clo1313_0413 or GenBank_glycoside_hydrolase_family_9_Clo1313_1659 or GenBank_glycoside_hydrolase_family_9_Clo1313_1604 or GenBank_coagulation_factor_5/8_type_domain_protein_Clo1313_1398 or GenBank_glycoside_hydrolase_family_9_Clo1313_0350 or GenBank_Dockerin_type_1_Clo1313_0135 or GenBank_glycoside_hydrolase_family_10_Clo1313_0177 or GenBank_glycoside_hydrolase_family_9_Clo1313_0349 or GenBank_Glucan_endo__1,3__beta__D__glucosidase_Clo1313_0397 or GenBank_Dockerin_type_1_Clo1313_0420 or GenBank_glycoside_hydrolase_family_18_Clo1313_0436 or GenBank_Dockerin_type_1_Clo1313_0685 or GenBank_Dockerin_type_1_Clo1313_1300 or GenBank_glycoside_hydrolase_family_10_Clo1313_1305 or GenBank_glycoside_hydrolase_family_81_Clo1313_1564 or GenBank_glycoside_hydrolase_family_13_domain_protein_Clo1313_1588 or GenBank_Dockerin_type_1_Clo1313_1786 or GenBank_type_3a_cellulose__binding_domain_protein_Clo1313_1817 or GenBank_glycoside_hydrolase_family_3_domain_protein_Clo1313_1904 or GenBank_type_3a_cellulose__binding_domain_protein_Clo1313_1958 or GenBank_type_3a_cellulose__binding_domain_protein_Clo1313_1962 or GenBank_Spore_coat_protein_CotH_Clo1313_1990 or GenBank_Dockerin_type_1_Clo1313_2122 or GenBank_type_3a_cellulose__binding_domain_protein_Clo1313_2173 or GenBank_Spore_coat_protein_CotH_Clo1313_2188 or GenBank_glycoside_hydrolase_family_5_Clo1313_2233 or GenBank_glycoside_hydrolase_15__related_protein_Clo1313_2460 or GenBank_Dockerin_type_1_Clo1313_2564 or GenBank_Dockerin_type_1_Clo1313_2693 or GenBank_glycoside_hydrolase_family_10_Clo1313_2777 or GenBank_Carbohydrate_binding_family_6_Clo1313_2793 or GenBank_glycoside_hydrolase_family_43_Clo1313_2794 or GenBank_glycoside_hydrolase_family_5_Clo1313_2805 or GenBank_glucosyl_hydrolase_family_protein_Clo1313_2826 or GenBank_Dockerin_type_1_Clo1313_2944.